Lysine biosynthesis in Rickettsia japonica
Subsystem of 35790.36 (emmamglass/Bacterial_Pathogens_GENRE_Database), a genome-scale metabolic model of Rickettsia japonica. It holds 7 reactions and 11 genes.
The model file names no subsystems; reactions are grouped by the subsystem or pathway that their identifiers have in BiGG, VMH, KEGG or MetaCyc, so a group may be only a fragment of its pathway.
Identifiers like rri:A1G_01080 are KEGG genes, often of other species, which seem to stand in for this genome's matching genes.

1. (S)-2,3,4,5-tetrahydropyridine-2,6-dicarboxylate:NAD(P)+ oxidoreductase, EC 1.3.1.26
   tetrahydrodipicolinate + NAD ⇌ Dihydrodipicolinate + NADH + H+  (cytosol)
   Genes: rri:A1G_01080

2. (S)-2,3,4,5-tetrahydropyridine-2,6-dicarboxylate:NAD(P)+ oxidoreductase, EC 1.3.1.26
   NADP + tetrahydrodipicolinate ⇌ NADPH + H+ + Dihydrodipicolinate  (cytosol)
   Genes: rri:A1G_01080

3. N-Succinyl-LL-2,6-diaminoheptanedioate amidohydrolase, EC 3.5.1.18
   N-Succinyl-L-2,6-diaminopimelate + H2O ⇌ Succinate + LL-2,6-Diaminopimelate  (cytosol)
   Genes: rja:RJP_0998

4. DAPE, EC 5.1.1.7
   LL-2,6-Diaminopimelate ⇌ meso-2,6-Diaminopimelate  (cytosol)
   Genes: rja:RJP_0446

5. Udp-N-Acetylmuramoyl-L-Alanyl-D-Glutamate:(L)-Meso-2,6-Diaminoheptanedioate Gamma-Ligase (Adp-Forming), EC 6.3.2.13
   UDP-N-acetylmuramoyl-L-alanyl-D-glutamate + ATP + meso-2,6-Diaminopimelate → UDP-N-acetylmuramoyl-L-alanyl-D-gamma-glutamyl-meso-2-6-diaminopimelate + ADP + Phosphate + H+  (cytosol)
   Genes: rfe:RF_0368 or rja:RJP_0716 or dvn:HQ394_11135

6. UDP-N-acetylmuramoyl-L-alanyl-D-glutamyl-meso-2,6-diaminopimeloyl-D-alanyl-D-alanine synthetase, EC 6.3.2.10, 6.3.2.15
   Ala-Ala + UDP-N-acetylmuramoyl-L-alanyl-D-gamma-glutamyl-meso-2-6-diaminopimelate + ATP ⇌ UDP-N-acetylmuramoyl-L-alanyl-D-glutamyl-6-carboxy-L-lysyl-D-alanyl- D-alanine + ADP + Phosphate + H+  (cytosol)
   Genes: halk:CUU95_12670 or net:Neut_0907 or rja:RJP_0717 or hmo:HM1_1592

7. Succinyl-Coa:2,3,4,5-Tetrahydropyridine-2,6-Dicarboxylate N-Succinyltransferase, EC 2.3.1.117
   H2O + Succinyl-CoA + tetrahydrodipicolinate ⇌ N-Succinyl-L-2-amino-6-oxopimelate + CoA  (cytosol)
   Genes: rja:RJP_0201

Genes: halk:CUU95_12670, net:Neut_0907, rja:RJP_0717, hmo:HM1_1592, rri:A1G_01080, rja:RJP_0446, rfe:RF_0368, rja:RJP_0716, dvn:HQ394_11135, rja:RJP_0998, rja:RJP_0201